Cardiolipin Biosynthesis CL(i-15:0/18:2(9Z,11Z)/i-21:0/25:0) (SMP0242462)

Organism: Homo sapiens
Category: Metabolite Pathway / Metabolic

Summary:
Cardiolipin (CL) is an important component of the inner mitochondrial membrane where it constitutes about 20% of the total lipid composition. It is essential for the optimal function of numerous enzymes that are involved in mitochondrial energy metabolism (Wikipedia). Cardiolipin biosynthesis occurs mainly in the mitochondria, but there also exists an alternative synthesis route for CDP-diacylglycerol that takes place in the endoplasmic reticulum. This second route may supplement this pathway. All membrane-localized enzymes are coloured dark green in the image. First, dihydroxyacetone phosphate (or glycerone phosphate) from glycolysis is used by the cytosolic enzyme glycerol-3-phosphate dehydrogenase [NAD(+)] to synthesize sn-glycerol 3-phosphate. Second, the mitochondrial outer membrane enzyme glycerol-3-phosphate acyltransferase esterifies an acyl-group to the sn-1 position of sn-glycerol 3-phosphate to form 1-acyl-sn-glycerol 3-phosphate (lysophosphatidic acid or LPA). Third, the enzyme 1-acyl-sn-glycerol-3-phosphate acyltransferase converts LPA into phosphatidic acid (PA or 1,2-diacyl-sn-glycerol 3-phosphate) by esterifying an acyl-group to the sn-2 position of the glycerol backbone. PA is then transferred to the inner mitochondrial membrane to continue cardiolipin synthesis. Fourth, magnesium-dependent phosphatidate cytidylyltransferase catalyzes the conversion of PA into CDP-diacylglycerol. Fifth, CDP-diacylglycerol--glycerol-3-phosphate 3-phosphatidyltransferase synthesizes phosphatidylglycerophosphate (PGP). Sixth, phosphatidylglycerophosphatase and protein-tyrosine phosphatase dephosphorylates PGP to form phosphatidylglycerol (PG). Last, cardiolipin synthase catalyzes the synthesis of cardiolipin by transferring a phosphatidyl group from a second CDP-diacylglycerol to PG. It requires a divalent metal cation cofactor.

Proteins:
Glycerol-3-phosphate dehydrogenase [NAD(+)], cytoplasmic (GPD1, P21695); 1-Acyl-sn-glycerol-3-phosphate acyltransferase epsilon (AGPAT5, Q9NUQ2); Phosphatidate cytidylyltransferase 2 (CDS2, O95674); CDP-diacylglycerol--glycerol-3-phosphate 3-phosphatidyltransferase, mitochondrial (PGS1, Q32NB8); Phosphatidylglycerophosphatase and protein-tyrosine phosphatase 1 (PTPMT1, Q8WUK0); Cardiolipin synthase (CRLS1, Q9UJA2); Glycerol-3-phosphate acyltransferase

Genes in the diagram:
GPAM

Metabolites:
(9Z,11Z)-Octadecadienoyl-CoA; CDP-DG(i-15:0/18:2(9Z,11Z)); Coenzyme A; Cytidine monophosphate; Cytidine triphosphate; Dihydroxyacetone phosphate; Glycerol 3-phosphate; Hydrogen Ion; Isopentadecanoyl-CoA; LysoPA(i-15:0/0:0); NAD; NADH; PG(16:0/16:0); Phosphate; Pyrophosphate; Water

Reactions among these elements:
1. Dihydroxyacetone phosphate + NADH => Glycerol 3-phosphate + NAD; enzyme: Glycerol-3-phosphate dehydrogenase [NAD(+)], cytoplasmic (GPD1)
2. Isopentadecanoyl-CoA + Glycerol 3-phosphate => Coenzyme A + LysoPA(i-15:0/0:0); enzyme: Glycerol-3-phosphate acyltransferase

References:
PMID 16678169, PMID 21173190, PMID 22409430, PMID 16460752, PMID 24549054, PMID 7772607, PMID 14702039, PMID 17974005